Path2Models BMID000000140500: Primary bile acid biosynthesis
Organism: Bacillus cereus var. anthracis (strain CI)
2 reactions and 2 genes.
The model assigns no subsystems; reactions are grouped by the KEGG pathway of their KEGG reaction, so a group may be only a fragment of its pathway. Arrows are two-way because the pipeline did not curate directions.

1. Glycocholate amidohydrolase (MNXR5927_i), EC 3.5.1.24
   glycocholate + H2O <-> glycine + cholate  (intracellular)
   Genes: BACI_c37120 or MetaCyc_GHO7_3644_MONOMER
   KEGG R05835

2. Taurocholate amidohydrolase (MNXR35763_i), EC 3.5.1.24
   H2O + Taurocholate <-> taurine + cholate  (intracellular)
   Genes: BACI_c37120
   KEGG R02797

Genes: BACI_c37120, MetaCyc_GHO7_3644_MONOMER